Path2Models BMID000000141092: Aminoacyl-tRNA biosynthesis
Organism: Escherichia coli (strain UTI89 / UPEC)
23 reactions and 51 genes.
The model assigns no subsystems; reactions are grouped by the KEGG pathway of their KEGG reaction, so a group may be only a fragment of its pathway. Arrows are two-way because the pipeline did not curate directions.

1. selenophosphate:L-seryl-tRNASec selenium transferase (MNXR55909_i), EC 2.9.1.1
   H(+) + phosphate + L-selenocysteinyl-tRNA(Sec) <-> selenophosphate + L-seryl-tRNA(Sec)  (intracellular)
   Genes: UTI89_C4133 or MetaCyc_GHPQ_4095_MONOMER
   KEGG R08219

2. L-serine:tRNASec ligase (AMP-forming) (MNXR60695_i), EC 6.1.1.11
   H(+) + ATP + L-serine + tRNA(Sec) <-> diphosphate(3-) + AMP + L-seryl-tRNA(Sec)  (intracellular)
   Genes: UTI89_C0908 or MetaCyc_GHPQ_901_MONOMER
   KEGG R08218

3. L-glutamate:tRNA(Glu) ligase (AMP-forming) (MNXR48752_i), EC 6.1.1.17, 6.1.1.24
   ATP + L-glutamate + tRNA(Glu) <-> diphosphate(3-) + AMP + L-glutamyl-tRNA(Glu)  (intracellular)
   Genes: UTI89_C2731 or MetaCyc_GHPQ_2712_MONOMER
   KEGG R05578

4. L-Isoleucine:tRNA(Ile) ligase (AMP-forming) (MNXR48610_i), EC 6.1.1.5
   H(+) + diphosphate(3-) + AMP + L-isoleucyl-tRNA(Ile) <-> L-isoleucine zwitterion + ATP + tRNA(Ile)  (intracellular)
   Genes: UTI89_C0028 or MetaCyc_GHPQ_27_MONOMER
   KEGG R03656

5. L-Asparagine:tRNA(Asn) ligase (AMP-forming) (MNXR48605_i), EC 6.1.1.22
   H(+) + diphosphate(3-) + AMP + Asn-tRNA(Asn) <-> L-asparagine zwitterion + ATP + tRNA(Asn)  (intracellular)
   Genes: UTI89_C1002 or MetaCyc_GHPQ_994_MONOMER
   KEGG R03648

6. L-Histidine:tRNA(His) ligase (AMP-forming) (MNXR48609_i), EC 6.1.1.21
   H(+) + diphosphate(3-) + AMP + L-histidyl-tRNA(His) <-> L-histidine zwitterion + ATP + tRNA(His)  (intracellular)
   Genes: UTI89_C2835 or MetaCyc_GHPQ_2816_MONOMER
   KEGG R03655

7. L-Phenylalanine:tRNA(Ala) ligase (AMP-forming) (MNXR48614_i), EC 6.1.1.20
   H(+) + diphosphate(3-) + AMP + L-phenylalanyl-tRNA(Phe) <-> ATP + tRNA(Phe) + L-phenylalanine  (intracellular)
   Genes: UTI89_C1906 or UTI89_C1907 or MetaCyc_GHPQ_1891_MONOMER or MetaCyc_GHPQ_1892_MONOMER
   KEGG R03660

8. L-Arginine:tRNA(Arg) ligase (AMP-forming) (MNXR48603_i), EC 6.1.1.19
   2 H(+) + diphosphate(3-) + AMP + Arg-tRNA(Arg) <-> ATP + L-argininium(1+) + tRNA(Arg)  (intracellular)
   Genes: UTI89_C2080 or MetaCyc_GHPQ_2063_MONOMER
   KEGG R03646

9. L-Glutamine:tRNA(Gln) ligase (AMP-forming) (MNXR35885_i), EC 6.1.1.18
   H(+) + diphosphate(3-) + AMP + Gln-tRNA(Gln) <-> ATP + L-glutamine zwitterion + tRNA(Gln)  (intracellular)
   Genes: UTI89_C0684 or MetaCyc_GHPQ_679_MONOMER
   KEGG R03652

10. L-Cysteine:tRNA(Cys) ligase (AMP-forming) (MNXR55176_i), EC 6.1.1.16
   H(+) + ATP + L-cysteine zwitterion + tRNA(Cys) <-> diphosphate(3-) + AMP + L-cysteinyl-tRNA(Cys)  (intracellular)
   Genes: UTI89_C0555 or MetaCyc_GHPQ_550_MONOMER
   KEGG R03650

11. glycine:tRNA(Gly) ligase (AMP-forming) (MNXR48608_i), EC 6.1.1.14
   H(+) + diphosphate(3-) + AMP + glycyl-tRNA(Gly) <-> glycine + ATP + tRNA(Gly)  (intracellular)
   Genes: UTI89_C4099 or UTI89_C4100 or MetaCyc_GHPQ_4061_MONOMER or MetaCyc_GHPQ_4062_MONOMER
   KEGG R03654

12. L-Aspartate:tRNA(Asp) ligase (AMP-forming) (MNXR55086_i), EC 6.1.1.12, 6.1.1.23
   ATP + L-aspartate(1-) + tRNA(Asp) <-> diphosphate(3-) + AMP + L-aspartyl-tRNA(Asn)  (intracellular)
   Genes: UTI89_C2070 or MetaCyc_GHPQ_2053_MONOMER
   KEGG R05577

13. L-Serine:tRNA(Ser) ligase (AMP-forming) (MNXR48615_i), EC 6.1.1.11
   H(+) + diphosphate(3-) + AMP + L-seryl-tRNA(Ser) <-> ATP + L-serine + tRNA(Ser)  (intracellular)
   Genes: UTI89_C0908 or MetaCyc_GHPQ_901_MONOMER
   KEGG R03662

14. L-Methionine:tRNAMet ligase (AMP-forming) (MNXR48613_i), EC 6.1.1.10
   H(+) + diphosphate(3-) + AMP + Met-tRNA(Met) <-> ATP + L-methionine zwitterion + tRNA(Met)  (intracellular)
   Genes: UTI89_C2388 or MetaCyc_GHPQ_2370_MONOMER
   KEGG R03659

15. L-Valine:tRNAVal ligase (AMP-forming) (MNXR50045_i), EC 6.1.1.9
   H(+) + diphosphate(3-) + AMP + L-valyl-tRNA(Val) <-> L-valine zwitterion + ATP + tRNA(Val)  (intracellular)
   Genes: UTI89_C4864 or MetaCyc_GHPQ_4817_MONOMER
   KEGG R03665

16. L-Alanine:tRNA(Ala) ligase (AMP-forming) (MNXR39686_i), EC 6.1.1.7
   H(+) + diphosphate(3-) + AMP + Ala-tRNA(Ala) <-> ATP + L-alanine zwitterion + tRNA(Ala)  (intracellular)
   Genes: UTI89_C3058 or MetaCyc_GHPQ_3035_MONOMER
   KEGG R03038

17. L-Lysine:tRNALys ligase (AMP-forming) (MNXR55679_i), EC 6.1.1.6
   H(+) + ATP + L-lysinium(1+) + MNXM95609 <-> diphosphate(3-) + AMP + L-lysyl-tRNA(Lys)  (intracellular)
   Genes: UTI89_C3275 or UTI89_C4726 or UTI89_C4755 or MetaCyc_GHPQ_3250_MONOMER or MetaCyc_GHPQ_4679_MONOMER or MetaCyc_GHPQ_4708_MONOMER
   KEGG R03658

18. L-Leucine:tRNA(Leu) ligase (AMP-forming) (MNXR48611_i), EC 6.1.1.4
   H(+) + diphosphate(3-) + AMP + Leu-tRNA(Leu) <-> L-leucine zwitterion + ATP + tRNA(Leu)  (intracellular)
   Genes: UTI89_C0645 or MetaCyc_GHPQ_640_MONOMER
   KEGG R03657

19. L-Threonine:tRNA(Thr) ligase (AMP-forming) (MNXR48616_i), EC 6.1.1.3
   H(+) + diphosphate(3-) + AMP + L-threonyl-tRNA(Thr) <-> L-threonine zwitterion + ATP + tRNA(Thr)  (intracellular)
   Genes: UTI89_C1912 or MetaCyc_GHPQ_1897_MONOMER
   KEGG R03663

20. L-Tryptophan -tRNA(Trp) ligase (AMP-forming) (MNXR48617_i), EC 6.1.1.2
   H(+) + diphosphate(3-) + AMP + L-tryptophyl-tRNA(Trp) <-> ATP + tRNA(Trp) + L-tryptophan zwitterion  (intracellular)
   Genes: UTI89_C3882 or MetaCyc_GHPQ_3845_MONOMER
   KEGG R03664

21. L-Tyrosine:tRNA(Tyr) ligase (AMP-forming) (MNXR39679_i), EC 6.1.1.1
   H(+) + diphosphate(3-) + AMP + L-tyrosyl-tRNA(Tyr) <-> ATP + L-tyrosine zwitterion + tRNA(Tyr)  (intracellular)
   Genes: UTI89_C1828 or MetaCyc_GHPQ_1814_MONOMER
   KEGG R02918

22. L-proline:tRNA(Pro) ligase (AMP-forming) (MNXR39691_i), EC 6.1.1.15
   H(+) + diphosphate(3-) + AMP + L-prolyl-tRNA(Pro) <-> L-proline + ATP + tRNA(Pro)  (intracellular)
   Genes: UTI89_C0210 or MetaCyc_GHPQ_209_MONOMER
   KEGG R03661

23. 10-Formyltetrahydrofolate:L-methionyl-tRNA N-formyltransferase (MNXR55425_i), EC 2.1.2.9
   (6S)-5,6,7,8-tetrahydrofolate + N-formylmethionyl-tRNA(fMet) <-> 10-formyltetrahydrofolate(2-) + Met-tRNA(Met)  (intracellular)
   Genes: UTI89_C3732
   KEGG R03940

Genes: UTI89_C4133, MetaCyc_GHPQ_4095_MONOMER, UTI89_C3732, UTI89_C2731, MetaCyc_GHPQ_2712_MONOMER, UTI89_C0028, MetaCyc_GHPQ_27_MONOMER, UTI89_C1002, MetaCyc_GHPQ_994_MONOMER, UTI89_C2835, MetaCyc_GHPQ_2816_MONOMER, UTI89_C1906, UTI89_C1907, MetaCyc_GHPQ_1891_MONOMER, MetaCyc_GHPQ_1892_MONOMER, UTI89_C2080, MetaCyc_GHPQ_2063_MONOMER, UTI89_C0684, MetaCyc_GHPQ_679_MONOMER, UTI89_C0555, MetaCyc_GHPQ_550_MONOMER, UTI89_C4099, UTI89_C4100, MetaCyc_GHPQ_4061_MONOMER, MetaCyc_GHPQ_4062_MONOMER, UTI89_C2070, MetaCyc_GHPQ_2053_MONOMER, UTI89_C0908, MetaCyc_GHPQ_901_MONOMER, UTI89_C2388, MetaCyc_GHPQ_2370_MONOMER, UTI89_C4864, MetaCyc_GHPQ_4817_MONOMER, UTI89_C3058, MetaCyc_GHPQ_3035_MONOMER, UTI89_C3275, UTI89_C4726, UTI89_C4755, MetaCyc_GHPQ_3250_MONOMER, MetaCyc_GHPQ_4679_MONOMER, MetaCyc_GHPQ_4708_MONOMER, UTI89_C0645, MetaCyc_GHPQ_640_MONOMER, UTI89_C1912, MetaCyc_GHPQ_1897_MONOMER, UTI89_C3882, MetaCyc_GHPQ_3845_MONOMER, UTI89_C1828, MetaCyc_GHPQ_1814_MONOMER, UTI89_C0210, MetaCyc_GHPQ_209_MONOMER